Lactobacillus oligofermentans DSM 15707 = LMG 22743 (Tjmoutinho/Lactobacillus): Fatty acid biosynthesis
Organism: Paucilactobacillus oligofermentans DSM 15707 = LMG 22743
10 reactions and 2 genes.
The model file names no subsystems; reactions are grouped by the subsystem or pathway that their identifiers have in BiGG, VMH, KEGG or MetaCyc, so a group may be only a fragment of its pathway.

- Butyryl-ACP + Malonyl-acyl-carrierprotein- → CO2 + 3-Oxohexanoyl-[acp] + ACP in the cytosol. butyryl-[acyl-carrier protein]:malonyl-[acyl-carrier-protein] C-acyltransferase (decarboxylating) (EC 2.3.1.179, 2.3.1.180, 2.3.1.41), encoded by 1423778_._4_._peg_._257.
- Malonyl-acyl-carrierprotein- + Acetyl-ACP ⇌ CO2 + Acetoacetyl-ACP + ACP in the cytosol. Acyl-[acyl-carrier-protein]:malonyl-[acyl-carrier-protein] C-acyltransferase (decarboxylating) (EC 2.3.1.179, 2.3.1.180, 2.3.1.41), encoded by 1423778_._4_._peg_._257.
- Acetyl-CoA + ACP ⇌ CoA + Acetyl-ACP in the cytosol. acetyl-CoA:[acyl-carrier-protein] S-acetyltransferase (EC 2.3.1.179, 2.3.1.180, 2.3.1.38), encoded by 1423778_._4_._peg_._257.
- ocdca + ACP → H2O + Octadecanoyl-ACP in the cytosol. fatty-acyl-ACP hydrolase (EC 3.1.2.14), no gene assigned.
- H+ + Hexanoyl-ACP + Malonyl-acyl-carrierprotein- → CO2 + 3-oxooctanoyl-acp + ACP in the cytosol. hexanoyl-[acyl-carrier protein]:malonyl-[acyl-carrier-protein] C-acyltransferase (decarboxylating) (EC 2.3.1.179, 2.3.1.180, 2.3.1.41), encoded by 1423778_._4_._peg_._257.
- Decanoyl-ACP + Malonyl-acyl-carrierprotein- → CO2 + 3-oxododecanoyl-acp + ACP in the cytosol. Decanoyl-[acyl-carrier protein]:malonyl-[acyl-carrier-protein] C-acyltransferase (decarboxylating) (EC 2.3.1.179, 2.3.1.180, 2.3.1.41), encoded by 1423778_._4_._peg_._257.
- Dodecanoyl-ACP + Malonyl-acyl-carrierprotein- → CO2 + 3-oxotetradecanoyl-acp + ACP in the cytosol. dodecanoyl-[acyl-carrier-protein]:malonyl-[acyl-carrier-protein] C-acyltransferase (decarboxylating) (EC 2.3.1.179, 2.3.1.180, 2.3.1.41), encoded by 1423778_._4_._peg_._257.
- ATP + CoA + Palmitate → PPi + AMP + H+ + Palmitoyl-CoA in the cytosol. Palmitate:CoA ligase (AMP-forming) (EC 6.2.1.3), encoded by 1423778_._4_._peg_._677.
- Myristoyl-ACP + Malonyl-acyl-carrierprotein- → CO2 + 3-oxohexadecanoyl-acp + ACP in the cytosol. Tetradecanoyl-[acyl-carrier protein]:malonyl-[acyl-carrier-protein] C-acyltransferase (decarboxylating) (EC 2.3.1.179, 2.3.1.180, 2.3.1.41), encoded by 1423778_._4_._peg_._257.
- Octanoyl-ACP + Malonyl-acyl-carrierprotein- → CO2 + 3-oxodecanoyl-acp + ACP in the cytosol. Octanoyl-[acyl-carrier protein]:malonyl-[acyl-carrier-protein] C-acyltransferase (decarboxylating) (EC 2.3.1.179, 2.3.1.180, 2.3.1.41), encoded by 1423778_._4_._peg_._257.

Genes: 1423778_._4_._peg_._257, 1423778_._4_._peg_._677